Prostaglandin biosynthesis in Homo sapiens
Subsystem of blankName (saracardoso/Metabolic_Models), a genome-scale metabolic model of Homo sapiens. It holds 61 reactions and 39 genes.

reaction | equation | compartment | EC | gene rule | PMID
MAR01305 | arachidonate + 2 O2 → prostaglandin G2 | endoplasmic reticulum | 1.14.99.1 | PTGS2 or PTGS1 | 4521806, 4776443 Closed in the default model.
MAR01307 | 2 H+ + prostaglandin G2 → H2O + prostaglandin H2 | endoplasmic reticulum | 1.14.99.1 | PTGS2 or PTGS1 | 4514999 Closed in the default model.
MAR01308 | prostaglandin H2 → prostaglandin I2 | endoplasmic reticulum | 5.3.99.4 | PTGIS | 15115769 Closed in the default model.
MAR01313 | prostaglandin H2 → thromboxane A2 | endoplasmic reticulum | 5.3.99.5 | TBXAS1 | 7925341, 11465543 Closed in the default model.
MAR01315 | H2O + thromboxane A2 → thromboxane B2 | endoplasmic reticulum | - | - | - Closed in the default model.
MAR01310 | 6-oxo-prostaglandin F1alpha → H2O + prostaglandin I2 | endoplasmic reticulum | - | - | 10534257 Closed in the default model.
NAD Dependent 11-Hydroxythromboxane B2 Dehydrogenase | 11-dehydro-thromboxane B2 + H+ + NADH ⇌ NAD+ + thromboxane B2 | cytosol | - | - | -
MAR01319 | 6-oxo-prostaglandin E1 + H+ + NADH ⇌ 6-oxo-prostaglandin F1alpha + NAD+ | cytosol | - | - | -
MAR01318 | 6-oxo-prostaglandin F1alpha → H2O + prostaglandin I2 | cytosol | - | - | - Closed in the default model.
MAR01320 | 6-oxo-prostaglandin F1alpha + 2 H+ + 2 NADH ⇌ H2O + 2 NAD+ + prostaglandin F1alpha | cytosol | - | - | -
MAR01321 | H2O + prostaglandin A2 → prostaglandin E2 | cytosol | 4.2.1.- | RPP14 or SCARF2 | 10200320, 234423 Closed in the default model.
MAR01324 | H2O + prostaglandin B2 ⇌ prostaglandin E2 | cytosol | - | - | 11447235
MAR01341 | H2O + prostaglandin-PGE2-glyceryl ester ⇌ glycerol + H+ + prostaglandin E2 | cytosol | 3.1.-.- | - | 11447235
MAR01342 | H2O + prostaglandin-PGE2-1-glyceryl ester ⇌ glycerol + H+ + prostaglandin E2 | cytosol | 3.1.-.- | - | 11447235
MAR01343 | H2O + prostaglandin-PGE2-3-glyceryl ester ⇌ glycerol + H+ + prostaglandin E2 | cytosol | 3.1.-.- | - | 11447235
MAR01322 | prostaglandin A2 → prostaglandin C2 | cytosol | 5.3.-.- | - | 234423 Closed in the default model.
MAR01323 | prostaglandin B2 → prostaglandin C2 | cytosol | 5.3.3.9 | - | 234423 Closed in the default model.
MAR01328 | 15-keto-prostaglandin F2alpha + H+ + NADH ⇌ NAD+ + prostaglandin F2alpha | cytosol | - | - | -
MAR01325 | NAD+ + prostaglandin F2alpha → H+ + NADH + prostaglandin H2 | cytosol | 1.1.1.188 | AKR1C3 | -
MAR01312 | prostaglandin H2 → prostaglandin E2 | cytosol | 5.3.99.3 | PTGES3 or PTGES2 or PTGES | 10922363 Closed in the default model.
MAR01330 | prostaglandin H2 → prostaglandin D2 | cytosol | 5.3.99.2 | PTGDS or HPGDS | - Closed in the default model.
MAR01329 | H+ + NADPH + prostaglandin D2 ⇌ NADP+ + prostaglandin F2alpha | cytosol | 1.1.1.188 | AKR1C3 | -
MAR01326 | NADP+ + prostaglandin F2alpha → H+ + NADPH + prostaglandin H2 | cytosol | 1.1.1.188 | AKR1C3 | 12543809, 7948008
MAR01339 | 12(S)-HHT + H+ + malonic-dialdehyde ⇌ prostaglandin H2 | cytosol | 5.3.99.5 | TBXAS1 | 6812567, 6440597, 11097184, 6440597
MAR01327 | NADP+ + prostaglandin F2alpha → H+ + NADPH + prostaglandin E2 | cytosol | 1.1.1.184, 1.1.1.189 | DHRS4 or CBR1 or CBR3 or AKR1C3 | - Closed in the default model.
MAR01336 | 15-dehydro-prostaglandin D2 + H+ + NADPH ⇌ NADP+ + prostaglandin D2 | cytosol | - | - | -
MAR01338 | 15-deoxy-delta-12,14-PGD2 + H2O ⇌ prostaglandin D2 | cytosol | - | - | -
MAR01383 | 9-deoxy-delta12-PGD2 + H2O ⇌ 2 H+ + prostaglandin D2 | cytosol | - | - | 9755286
MAR01333 | H2O + prostaglandin J2 ⇌ prostaglandin D2 | endoplasmic reticulum | - | - | 9755286, 10200320, 10200320, 11786541, 8521498, 8521498, 11786541
MAR01334 | 15-deoxy-PGD2 + H2O → prostaglandin D2 | cytosol | - | - | 8521498, 11786541 Closed in the default model.
MAR01335 | delta-12-prostaglandin J2 + H2O → prostaglandin D2 | endoplasmic reticulum | - | - | 9755286 Closed in the default model.
MAR01337 | 13,14-dihydro-15-keto-PGD2 ⇌ 15-dehydro-prostaglandin D2 + 2 H+ | cytosol | - | - | -
MAR01344 | 15-oxo-prostaglandin E2-glyceryl ester + H+ + NADPH ⇌ NADP+ + prostaglandin-PGE2-glyceryl ester | cytosol | 1.1.1.141 | HPGD | -
MAR01345 | H2O + prostaglandin-PGB2-glyceryl ester ⇌ prostaglandin-PGE2-glyceryl ester | cytosol | - | - | 11447235
MAR01347 | 2-arachidonoylglycerol + H2O → arachidonate + glycerol + H+ | cytosol | 3.5.1.99 | FAAH | 12023533, 11585048 Closed in the default model.
MAR01346 | arachidonate + ethanolamine → anandamide + H2O | cytosol | 3.5.1.99 | FAAH | 11585048, 12023533, 12060782, 11585048
MAR01364 | arachidonate + O2- → 12-peroxy-(5Z,8Z,10E,14Z)-eicosatetraenoate + H+ | cytosol | - | - | 2123555
MAR01365 | 12-peroxy-(5Z,8Z,10E,14Z)-eicosatetraenoate + ascorbate + O2 → 11,15-cyclo-12,14-cycloperoxy-8-hydroperoxy-(5Z,9E)-eicosadienoate + monodehydroascorbate | cytosol | - | - | 2123555
MAR01366 | 11,15-cyclo-12,14-cycloperoxy-8-hydroperoxy-(5Z,9E)-eicosadienoate + 4 H+ ⇌ 11,15-cyclo-8,12,14-trihydroxy-(5Z,9E)-eicosadienoic acid + H2O | cytosol | - | - | 2123555
MAR01350 | 2-arachidonoylglycerol + O2 → 12-hydroperoxyeicosatetraenoate-glyceryl-ester | cytosol | 1.14.99.1 | PTGS2 or PTGS1 | 12244105
MAR01370 | GSH + prostaglandin A2 ⇌ S-(PGA2)-glutathione | cytosol | 2.5.1.18 | MGST1 or GSTO2 or GSTP1 or MGST2 or GSTT2 or GSTZ1 or GSTT2B or GSTM1 or GSTM5 or GSTM3 or MGST3 or PTGES or GSTO1 or HPGDS or GSTM4 or GSTA4 or GSTA3 or GSTA5 or GSTK1 or GSTM2 or GSTA1 or GSTA2 | 9755286
MAR01374 | 15-deoxy-delta-12,14-PGJ2 + H2O ⇌ delta-12-prostaglandin J2 | cytosol | - | - | -
MAR01373 | delta-12-prostaglandin J2 ⇌ prostaglandin J2 | cytosol | - | - | -
MAR01332 | H2O + prostaglandin J2 → prostaglandin D2 | cytosol | - | - | 9755286, 10200320, 10200320, 11786541, 8521498, 8521498, 11786541 Closed in the default model.
MAR01367 | GSH + prostaglandin J2 ⇌ S-(PGJ2)-glutathione | cytosol | 1.1.1.188, 2.5.1.18 | MGST1 or GSTO2 or GSTP1 or MGST2 or GSTT2 or GSTZ1 or GSTT2B or GSTM1 or GSTM5 or GSTM3 or MGST3 or PTGES or GSTO1 or HPGDS or GSTM4 or GSTA4 or GSTA3 or GSTA5 or AKR1C3 or GSTK1 or GSTM2 or GSTA1 or GSTA2 | 9755286, 9755286
MAR01379 | delta-12-prostaglandin J2 + GSH ⇌ S-(9-deoxy-delta9,12-PGD2)-glutathione | cytosol | 2.5.1.18 | MGST1 or GSTO2 or GSTP1 or MGST2 or GSTT2 or GSTZ1 or GSTT2B or GSTM1 or GSTM5 or GSTM3 or MGST3 or PTGES or GSTO1 or HPGDS or GSTM4 or GSTA4 or GSTA3 or GSTA5 or GSTK1 or GSTM2 or GSTA1 or GSTA2 | 9755286
MAR01382 | H+ + NADPH + S-(9-deoxy-delta9,12-PGD2)-glutathione ⇌ NADP+ + S-(11-OH-9-deoxy-delta9,12-PGD2)-glutathione | cytosol | 1.1.1.188 | AKR1C3 | 9755286
MAR01375 | 15-deoxy-prostaglandin J2 + H2O → prostaglandin J2 | cytosol | - | - | 10200320, 8521498, 11786541 Closed in the default model.
MAR01376 | 15-deoxy-prostaglandin J2 + H2O → delta-12-prostaglandin J2 | cytosol | - | - | 11786541, 8521498, 11786541, 8521498 Closed in the default model.
MAR01384 | 9-deoxy-delta12-PGD2 + GSH ⇌ S-(9-deoxy-delta12-PGD2)-glutathione | cytosol | 2.5.1.18 | MGST1 or GSTO2 or GSTP1 or MGST2 or GSTT2 or GSTZ1 or GSTT2B or GSTM1 or GSTM5 or GSTM3 or MGST3 or PTGES or GSTO1 or HPGDS or GSTM4 or GSTA4 or GSTA3 or GSTA5 or GSTK1 or GSTM2 or GSTA1 or GSTA2 | 9755286
MAR01387 | H+ + NADPH + S-(9-deoxy-delta12-PGD2)-glutathione ⇌ NADP+ + S-(11-hydroxy-9-deoxy-delta12-PGD2)-glutathione | cytosol | 1.1.1.188 | AKR1C3 | 9755286
MAR01388 | dihomo-gamma-linolenate + O2 → 15-HpETrE | cytosol | 1.13.11.33 | ALOX15 or ALOX15B | - Closed in the default model.
MAR01389 | 15(S)-HETrE + H2O → 15-HpETrE + 2 H+ | cytosol | - | - | 10617998, 1329675 Closed in the default model.
MAR01390 | dihomo-gamma-linolenate + 2 O2 → prostaglandin G1 | cytosol | 1.14.99.1 | PTGS2 or PTGS1 | 9115911, 9732298 Closed in the default model.
MAR01391 | dihomo-gamma-linolenate + 2 O2 → prostaglandin G1 | endoplasmic reticulum | 1.14.99.1 | PTGS2 or PTGS1 | 9115911, 9732298
MAR01393 | 2 H+ + prostaglandin G1 ⇌ H2O + prostaglandin H1 | endoplasmic reticulum | 1.14.99.1 | PTGS2 or PTGS1 | -
MAR01395 | H2O + prostaglandin A1 → prostaglandin E1 | cytosol | 4.2.1.- | RPP14 or SCARF2 | 234423 Closed in the default model.
MAR01394 | prostaglandin E1 → prostaglandin H1 | cytosol | 5.3.99.3 | PTGES3 or PTGES2 or PTGES | 9732298, 9115911 Closed in the default model.
MAR01398 | GSH + prostaglandin A1 ⇌ S-(PGA1)-glutathione | cytosol | 2.5.1.18 | MGST1 or GSTO2 or GSTP1 or MGST2 or GSTT2 or GSTZ1 or GSTT2B or GSTM1 or GSTM5 or GSTM3 or MGST3 or PTGES or GSTO1 or HPGDS or GSTM4 or GSTA4 or GSTA3 or GSTA5 or GSTK1 or GSTM2 or GSTA1 or GSTA2 | 9755286
MAR01401 | prostaglandin A1 → prostaglandin C1 | cytosol | 5.3.3.9 | - | 234423 Closed in the default model.
MAR01402 | prostaglandin B1 → prostaglandin C1 | cytosol | 5.3.3.9 | - | 234423 Closed in the default model.